Styrene degradation in Eubacterium eligens (strain ATCC 27750 / VPI C15-48)
Subsystem of Path2Models BMID000000141288, a genome-scale metabolic model of Eubacterium eligens (strain ATCC 27750 / VPI C15-48). It holds 1 reaction and 1 gene.
The model assigns no subsystems; reactions are grouped by the KEGG pathway of their KEGG reaction, so a group may be only a fragment of its pathway. Arrows are two-way because the pipeline did not curate directions.

- H2O + acrylamide ⇌ acrylate + NH4(+) in the intracellular. R05551 (EC 3.5.1.4, 3.5.1.49), encoded by MetaCyc_GH1N_447_MONOMER. KEGG R05551.